superpathway of chorismate metabolism in Parabacteroides sp. D13
Subsystem of . (ModelSEED/MicrobiomeNotebooks), a genome-scale metabolic model of Parabacteroides sp. D13. It holds 3 reactions and 3 genes.
The model file names no subsystems; reactions are grouped by the subsystem or pathway that their identifiers have in BiGG, VMH, KEGG or MetaCyc, so a group may be only a fragment of its pathway.

reaction | equation | compartment | EC | gene rule | PMID
rxn08333_c0: 1,4-dihydroxy-2-naphthoate octaprenyltransferase | 1-4-Dihydroxy-2-naphthoate + Farnesylfarnesylgeraniol => CO2 + PPi + 2-Demethylmenaquinol 8 | cytosol | 2.5.1.74 | LOJHAC_09455 | -
rxn08130_c0: S-adenosylmethione:2-demthylmenaquinole methyltransferase (menaquinone 8) | S-Adenosyl-L-methionine + 2-Demethylmenaquinol 8 <=> S-Adenosyl-homocysteine + H+ + Menaquinol 8 | cytosol | 2.1.1.163 | LOJHAC_12910 | -
rxn00299_c0: GTP 7,8-8,9-dihydrolase | H2O + GTP => Formate + H+ + 7,8-Dihydroneopterin 3'-triphosphate | cytosol | 3.5.4.16 | LOJHAC_16460 | -